# Biosynthesis of vancomycin group antibiotics - Desulfovibrio sp. 86
KEGG pathway delf01055
Organism: Desulfovibrio sp. 86 (Prokaryotes > Bacteria > Thermodesulfobacteriota > Desulfovibrio)
Projected from a reference pathway through KEGG orthologs, so not all of it need apply to this organism.
Only part of this genome's gene assignments is listed here.
Class: Metabolism > Metabolism of terpenoids and polyketides

[Reactions]
  dTDP-glucose => dTDP-4-oxo-6-deoxy-D-glucose. dTDP-glucose <=> dTDP-4-oxo-6-deoxy-D-glucose + H2O (R06513, EC 4.2.1.46). Catalysed by dTDP-glucose 4,6-dehydratase: rmlB (DESU86_2324).
